AGORA 1.03 Coprococcus eutactus ATCC 27759: Folate metabolism
Organism: Coprococcus eutactus ATCC 27759
27 reactions and 17 genes.

1. 4-amino-4-deoxychorismate synthase, EC 2.6.1.85
   chorismate + L-glutamine => 4-amino-4-deoxychorismate + L-glutamate(1-)  (cytosol)
   Genes: 411474.6.peg.1968 or 411474.6.peg.695

2. 4-aminobenzoate synthase, EC 4.1.3.38
   4-amino-4-deoxychorismate => 4-Aminobenzoate + H+ + pyruvate  (cytosol)
   Genes: 411474.6.peg.696

3. dihydropteroate synthase
   2-Amino-4-hydroxy-6-hydroxymethyl-7,8-dihydropteridine + 4-Aminobenzoate => Dihydropteroate + H2O  (cytosol)
   Genes: 411474.6.peg.284

4. dihydrofolate synthase, EC 6.3.2.12, 6.3.2.17
   ATP + Dihydropteroate + L-glutamate(1-) => ADP + 7,8-Dihydrofolate + H+ + phosphate  (cytosol)
   Genes: 411474.6.peg.104 or 411474.6.peg.286

5. dihydrofolate reductase
   7,8-Dihydrofolate + NADP+ <=> Folate + NADPH  (cytosol)
   Genes: 411474.6.peg.2043

6. Dihydrofolate Reductase, EC 1.5.1.3
   7,8-Dihydrofolate + H+ + NADPH <=> NADP+ + 5,6,7,8-Tetrahydrofolate  (cytosol)
   Genes: 411474.6.peg.2043

7. Folylpolyglutamate Synthetase
   ATP + 4 L-glutamate(1-) + 5,6,7,8-Tetrahydrofolate => pentaglutamyl folate (THF) + ADP + 3 H2O + H+ + phosphate  (cytosol)
   Genes: 411474.6.peg.104 or 411474.6.peg.286

8. TetrahydrofolateL-glutamate gamma-ligase (ADP-forming), EC 6.3.2.17
   ATP + L-glutamate(1-) + 5,6,7,8-Tetrahydrofolate => ADP + H+ + phosphate + Tetrahydrofolyl-[Glu](2)  (cytosol)
   Genes: 411474.6.peg.104 or 411474.6.peg.286

9. Formate-Tetrahydrofolate Ligase
   ATP + Formate + 5,6,7,8-Tetrahydrofolate => 10-Formyltetrahydrofolate + ADP + phosphate  (cytosol)
   Genes: 411474.6.peg.1205

10. Folylpolyglutamate Synthetase (10Fthf)
   10-Formyltetrahydrofolate + ATP + 4 L-glutamate(1-) => 10-formyltetrahydrofolate-[Glu](5) + ADP + 3 H2O + H+ + phosphate  (cytosol)
   Genes: 411474.6.peg.104 or 411474.6.peg.286

11. Methenyltetrahydrofolate Cyclohydrolase, EC 1.5.1.15, 3.5.4.9
   H2O + 5,10-Methenyltetrahydrofolate <=> 10-Formyltetrahydrofolate + H+  (cytosol)
   Genes: 411474.6.peg.1204 and 411474.6.peg.1205

12. dihydropteroate synthase, EC 2.5.1.15
   4-Aminobenzoate + 6-hydroxymethyl-dihydropterin pyrophosphate => Dihydropteroate + Diphosphate  (cytosol)
   Genes: 411474.6.peg.284

13. dihydropteroate synthase, EC 2.5.1.15
   2-Amino-4-hydroxy-6-hydroxymethyl-7,8-dihydropteridine diphosphate + 4-Aminobenzoate => Dihydropteroate + Diphosphate  (cytosol)
   Genes: 411474.6.peg.284

14. alkaline phosphatase (Dihydroneopterin), EC 3.1.3.1
   7,8-dihydroneopterin 3-triphosphate(4-) + 3 H2O => Dihydroneopterin + 2 H+ + 3 phosphate  (cytosol)
   Genes: 411474.6.peg.1797 or 411474.6.peg.285 or 411474.6.peg.531

15. dihydroneopterin aldolase
   Dihydroneopterin => 2-Amino-4-hydroxy-6-hydroxymethyl-7,8-dihydropteridine + glycolaldehyde  (cytosol)
   Genes: 411474.6.peg.283

16. 2-amino-4-hydroxy-6-hydroxymethyldihydropteridine diphosphokinase
   2-Amino-4-hydroxy-6-hydroxymethyl-7,8-dihydropteridine + ATP => 2-Amino-4-hydroxy-6-hydroxymethyl-7,8-dihydropteridine diphosphate + AMP + H+  (cytosol)
   Genes: 411474.6.peg.283

17. dihydroneopterin aldolase
   Dihydroneopterin => 6-hydroxymethyl dihydropterin + glycolaldehyde  (cytosol)
   Genes: 411474.6.peg.283

18. 6-hydroxymethyl-dihydropterin pyrophosphokinase, EC 2.7.6.3
   6-hydroxymethyl dihydropterin + ATP => 6-hydroxymethyl-dihydropterin pyrophosphate + AMP + H+  (cytosol)
   Genes: 411474.6.peg.283

19. Dihydroneopterin triphosphate pyrophosphatase, EC 3.6.1.67
   7,8-dihydroneopterin 3-triphosphate(4-) + H2O => Dihydroneopterin monophosphate + H+ + Diphosphate  (cytosol)
   Genes: 411474.6.peg.285

20. 5-Formethyltetrahydrofolate Cyclo-Ligase, EC 6.3.3.2
   5-formyltetrahydrofolate(2-) + ATP => ADP + 5,10-Methenyltetrahydrofolate + phosphate  (cytosol)
   Genes: 411474.6.peg.1146

21. Methylenetetrahydrofolate Dehydrogenase (NADP), EC 1.5.1.5
   5,10-Methylenetetrahydrofolate + NADP+ <=> 5,10-Methenyltetrahydrofolate + NADPH  (cytosol)
   Genes: 411474.6.peg.1204

22. methylenetetrahydrofolate reductase NADPH2
   5-Methyltetrahydrofolate + NADP+ <=> 2 H+ + 5,10-Methylenetetrahydrofolate + NADPH  (cytosol)
   Genes: 411474.6.peg.1718 or 411474.6.peg.783

23. 5-Methyltetrahydrofolate:NAD+ Oxidoreductase / Ec:1.5.1.20
   5-Methyltetrahydrofolate + NAD+ <=> 2 H+ + 5,10-Methylenetetrahydrofolate + NADH  (cytosol)
   Genes: 411474.6.peg.1718 or 411474.6.peg.783

24. GTP 7, 8-8, 9-Dihydrolase, EC 3.5.4.16
   GTP + H2O => Formamidopyrimidine nucleoside triphosphate  (cytosol)
   Genes: 411474.6.peg.497

25. Formamidopyrimidine Nucleoside Triphosphate 7, 8-8, 9-Dihydrolase, EC 3.5.4.16
   Formamidopyrimidine nucleoside triphosphate + H2O => 2,5-Diaminopyrimidine nucleoside triphosphate + Formate + H+  (cytosol)
   Genes: 411474.6.peg.497

26. GTP 7, 8-8, 9-Dihydrolase, EC 3.5.4.16
   2,5-Diaminopyrimidine nucleoside triphosphate => 2,5-Diamino-6-(5-triphosphoryl-3,4-trihydroxy-2-oxopentyl)- amino-4-oxopyrimidine  (cytosol)
   Genes: 411474.6.peg.497

27. 2-Amino-4-Hydroxy-6- (Erythro-1, 2, 3-Trihydroxypropyl) Dihydropteridine Triphosphate 7, 8-8, 9-Dihydrolase, EC 3.5.4.16
   7,8-dihydroneopterin 3-triphosphate(4-) + H2O => 2,5-Diamino-6-(5-triphosphoryl-3,4-trihydroxy-2-oxopentyl)- amino-4-oxopyrimidine  (cytosol)
   Genes: 411474.6.peg.497

Genes: 411474.6.peg.696, 411474.6.peg.1968, 411474.6.peg.695, 411474.6.peg.1797, 411474.6.peg.285, 411474.6.peg.531, 411474.6.peg.2043, 411474.6.peg.104, 411474.6.peg.286, 411474.6.peg.283, 411474.6.peg.284, 411474.6.peg.1146, 411474.6.peg.1205, 411474.6.peg.1718, 411474.6.peg.783, 411474.6.peg.1204, 411474.6.peg.497